One subsystem of Oscillatoria-nigro-viridis (paromita98/RECONSTRUCTION-OF-GENOME-SCALE-METABOLIC-MODEL), a genome-scale metabolic model of an organism or community that the file does not name: 3 reactions and 1 gene.

- ATP + Urea + H2CO3 → Phosphate + H+ + Allophanate + ADP in the cytosol. Urea:carbon-dioxide ligase (ADP-forming) (EC 6.3.4.6, 3.5.1.45), no gene assigned.
- H2O + 3 H+ + Allophanate → 2 CO2 + 2 NH3 in the cytosol. Urea-1-carboxylate amidohydrolase (EC 3.5.1.54), encoded by NC_019729_1_1857652_1855940.
- H2O + CO2 + ATP + Urea → Phosphate + 2 H+ + Allophanate + ADP in the cytosol. Urea carboxylase (EC 6.3.4.6, 3.5.1.45), no gene assigned.

Subsystem: urea degradation I